AGORA2 Staphylococcus aureus M0150: Transport, extracellular (part 1 of 2)
Organism: Staphylococcus aureus M0150
190 reactions and 147 genes.

1. 2-Oxobutanoate transport via proton symport, reversible (2OBUTt2r)
   2-Oxobutanoate [extracellular space] + H+ [extracellular space] ⇌ 2-Oxobutanoate [cytosol] + H+ [cytosol]

2. Acetaldehyde Reversible Transport (ACALDt)
   Acetaldehyde [extracellular space] ⇌ Acetaldehyde [cytosol]

3. N-Acetyl-D-glucosamine transport via PEP:Pyr PTS (ACGApts), EC 2.7.1.69
   N-acetyl-D-glucosamine [extracellular space] + Phosphoenolpyruvate [cytosol] → N-acetyl-D-glucosamine 6-phosphate(2-) [cytosol] + Pyruvate [cytosol]
   Genes: unknown gene and (SWS_RS09475 or SWS_RS17010) and (SWS_RS17010 or SWS_RS09475) and SWS_RS13355

4. N-acetylneuraminic acid uptake via ABC transporter (ACNAMabc)
   N-acetylneuraminate [extracellular space] + ATP [cytosol] + H2O [cytosol] → N-acetylneuraminate [cytosol] + ADP [cytosol] + H+ [cytosol] + phosphate [cytosol]

5. R acetoin diffusion (ACTNdiff)
   (R)-Acetoin [extracellular space] ⇌ (R)-Acetoin [cytosol]

6. acetate transporter (ACtr)
   Acetate [extracellular space] ⇌ Acetate [cytosol]

7. Adenosine Transport Cnt3 (ADNCNT3tc)
   Adenosine [extracellular space] + H+ [extracellular space] ⇌ Adenosine [cytosol] + H+ [cytosol]
   Genes: SWS_RS10690

8. 2-oxoglutarate reversible transport via symport (AKGt2r)
   2-Oxoglutarate [extracellular space] + H+ [extracellular space] ⇌ 2-Oxoglutarate [cytosol] + H+ [cytosol]
   Genes: SWS_RS08145

9. L-alanyl-L-aspartate transport via ABC system (ALAASPabc)
   L-alanyl-L-aspartate [extracellular space] + ATP [cytosol] + H2O [cytosol] → ADP [cytosol] + L-alanyl-L-aspartate [cytosol] + H+ [cytosol] + phosphate [cytosol]
   Genes: (SWS_RS12895 or SWS_RS12915) or (SWS_RS12885 or SWS_RS12925) or (SWS_RS12890 or SWS_RS12910) or SWS_RS07030 or (SWS_RS09335 or SWS_RS12900 or SWS_RS12905)

10. L-alanyl-L-glutamine transport via ABC system (ALAGLNabc)
   L-alanyl-L-glutamine [extracellular space] + ATP [cytosol] + H2O [cytosol] → ADP [cytosol] + L-alanyl-L-glutamine [cytosol] + H+ [cytosol] + phosphate [cytosol]
   Genes: (SWS_RS12915 or SWS_RS12895) or (SWS_RS12885 or SWS_RS12925) or (SWS_RS12910 or SWS_RS12890) or SWS_RS07030 or (SWS_RS12900 or SWS_RS09335 or SWS_RS12905)

11. L-alanyl-L-glutamate transport via ABC system (ALAGLUabc)
   L-alanyl-L-glutamate [extracellular space] + ATP [cytosol] + H2O [cytosol] → ADP [cytosol] + L-alanyl-L-glutamate [cytosol] + H+ [cytosol] + phosphate [cytosol]
   Genes: (SWS_RS12895 or SWS_RS12915) or (SWS_RS12925 or SWS_RS12885) or (SWS_RS12890 or SWS_RS12910) or SWS_RS07030 or (SWS_RS09335 or SWS_RS12900 or SWS_RS12905)

12. L-alanylglycine transport via ABC system (ALAGLYabc)
   L-alanylglycine [extracellular space] + ATP [cytosol] + H2O [cytosol] → ADP [cytosol] + L-alanylglycine [cytosol] + H+ [cytosol] + phosphate [cytosol]
   Genes: (SWS_RS12915 or SWS_RS12895) or (SWS_RS12885 or SWS_RS12925) or (SWS_RS12890 or SWS_RS12910) or SWS_RS07030 or (SWS_RS12900 or SWS_RS09335 or SWS_RS12905)

13. L-alanyl-L-histidine transport via ABC system (ALAHISabc)
   L-alanyl-L-histidine [extracellular space] + ATP [cytosol] + H2O [cytosol] → ADP [cytosol] + L-alanyl-L-histidine [cytosol] + H+ [cytosol] + phosphate [cytosol]
   Genes: (SWS_RS12915 or SWS_RS12895) or (SWS_RS12885 or SWS_RS12925) or (SWS_RS12910 or SWS_RS12890) or SWS_RS07030 or (SWS_RS12905 or SWS_RS12900 or SWS_RS09335)

14. L-alanyl-L-leucine transport via ABC system (ALALEUabc)
   L-alanyl-L-leucine [extracellular space] + ATP [cytosol] + H2O [cytosol] → ADP [cytosol] + L-alanyl-L-leucine [cytosol] + H+ [cytosol] + phosphate [cytosol]
   Genes: (SWS_RS12915 or SWS_RS12895) or (SWS_RS12885 or SWS_RS12925) or (SWS_RS12910 or SWS_RS12890) or SWS_RS07030 or (SWS_RS12900 or SWS_RS09335 or SWS_RS12905)

15. Transport of Alanine via Pat4 (ALAPAT4te)
   L-alanine [extracellular space] ⇌ L-alanine [cytosol]
   Genes: 1157012.3.541.peg or 1157012.3.2544.peg

16. L-alanyl-L-threonine transport via ABC system (ALATHRabc)
   L-alanyl-L-threonine [extracellular space] + ATP [cytosol] + H2O [cytosol] → ADP [cytosol] + L-alanyl-L-threonine [cytosol] + H+ [cytosol] + phosphate [cytosol]
   Genes: (SWS_RS12915 or SWS_RS12895) or (SWS_RS12885 or SWS_RS12925) or (SWS_RS12890 or SWS_RS12910) or SWS_RS07030 or (SWS_RS12905 or SWS_RS12900 or SWS_RS09335)

17. L-alanine transport in via proton symport (ALAt2)
   L-alanine [extracellular space] + H+ [extracellular space] → L-alanine [cytosol] + H+ [cytosol]
   Genes: SWS_RS14995

18. Alanine-Sodium Symporter (ALAt4)
   L-alanine [extracellular space] + Sodium [extracellular space] → L-alanine [cytosol] + Sodium [cytosol]
   Genes: SWS_RS13010

19. arbutin transport via PEP:Pyr PTS (ARBTpts)
   Arbutin [extracellular space] + Phosphoenolpyruvate [cytosol] → Arbutin 6-phosphate [cytosol] + Pyruvate [cytosol]
   Genes: unknown genes and SWS_RS13355

20. L-arabinose transport via ABC system (ARBabc), EC 3.6.3.17
   L-arabinose [extracellular space] + ATP [cytosol] + H2O [cytosol] → ADP [cytosol] + L-arabinose [cytosol] + H+ [cytosol] + phosphate [cytosol]
   Genes: SWS_RS09220

21. L-arginine transport via ABC system (ARGabc), EC 3.6.3.21
   L-arginine [extracellular space] + ATP [cytosol] + H2O [cytosol] → ADP [cytosol] + L-arginine [cytosol] + H+ [cytosol] + phosphate [cytosol]
   Genes: 1157012.3.2701_30.peg

22. Y+Lat2 Utilized Transport (r1667)
   L-arginine [extracellular space] + Ornithine [cytosol] ⇌ L-arginine [cytosol] + Ornithine [extracellular space]
   Genes: 1157012.3.1918.peg or 1157012.3.733.peg or 1157012.3.871.peg

23. arsenobetaine transport in via ABC system (ARSENBabc)
   Arsenobetaine [extracellular space] + ATP [cytosol] + H2O [cytosol] → ADP [cytosol] + Arsenobetaine [cytosol] + H+ [cytosol] + phosphate [cytosol]
   Genes: unknown genes and SWS_RS11680

24. arsenobetaine transport in via proton symport (ARSENBt2)
   Arsenobetaine [extracellular space] + H+ [extracellular space] ⇌ Arsenobetaine [cytosol] + H+ [cytosol]
   Genes: SWS_RS05670 or SWS_RS14960

25. arsenite transport via diffusion (ASO3t)
   arsenite [extracellular space] ⇌ arsenite [cytosol]
   Genes: SWS_RS17235

26. Arsenate transport via permease (ASO4t)
   arsenate [extracellular space] ⇌ arsenate [cytosol]
   Genes: SWS_RS17235

27. L-aspartate reversible transport via proton symport (ASPt2r)
   L-aspartate [extracellular space] + H+ [extracellular space] ⇌ L-aspartate [cytosol] + H+ [cytosol]
   Genes: SWS_RS06620

28. Biotin transport via ABC system (BTNabc)
   ATP [cytosol] + Biotin [extracellular space] + H2O [cytosol] → ADP [cytosol] + Biotin [cytosol] + H+ [cytosol] + phosphate [cytosol]

29. Benzamide transport via proton symport (BZAMt2r)
   Benzamide [extracellular space] + H+ [extracellular space] ⇌ Benzamide [cytosol] + H+ [cytosol]

30. beta-glucuronidase reaction product export Benzoate (BZte)
   benzoate [cytosol] → benzoate [extracellular space]

31. Calcium transport via proton antiport, irreversible (CAt4i)
   calcium(2+) [extracellular space] + H+ [cytosol] → calcium(2+) [cytosol] + H+ [extracellular space]

32. cadmium transport out via ABC system (CD2abc1), EC 3.6.3.3, 3.6.3.46
   ATP [cytosol] + Cadmium [cytosol] + H2O [cytosol] → ADP [cytosol] + Cadmium [extracellular space] + H+ [cytosol] + phosphate [cytosol]
   Genes: SWS_RS07470

33. L-cysteinylglycine transport via ABC system (CGLYabc)
   ATP [cytosol] + L-cysteinylglycine [extracellular space] + H2O [cytosol] → ADP [cytosol] + L-cysteinylglycine [cytosol] + H+ [cytosol] + phosphate [cytosol]
   Genes: (SWS_RS12895 or SWS_RS12915) or (SWS_RS12885 or SWS_RS12925) or (SWS_RS12890 or SWS_RS12910) or SWS_RS07030 or (SWS_RS12905 or SWS_RS12900 or SWS_RS09335)

34. choline transport via ABC system (CHLabc)
   ATP [cytosol] + Choline [extracellular space] + H2O [cytosol] → ADP [cytosol] + Choline [cytosol] + H+ [cytosol] + phosphate [cytosol]
   Genes: (SWS_RS06930 and SWS_RS06935 and SWS_RS06940 and SWS_RS06925) or SWS_RS11685

35. choline transport via proton symport, reversible (CHLt2r)
   Choline [extracellular space] + H+ [extracellular space] ⇌ Choline [cytosol] + H+ [cytosol]
   Genes: SWS_RS07750

36. Choline ABC transport (CHOLabc)
   ATP [cytosol] + Choline sulfate [extracellular space] + H2O [cytosol] → ADP [cytosol] + Choline sulfate [cytosol] + H+ [cytosol] + phosphate [cytosol]
   Genes: SWS_RS06940 and SWS_RS06925 and SWS_RS06930 and SWS_RS06935

37. CO2 Transporter via Diffusion (CO2t)
   CO2 [extracellular space] ⇌ CO2 [cytosol]

38. cobalt transport in/out via permease (no H+) (COBALTt5)
   Co2+ [cytosol] ⇌ Co2+ [extracellular space]
   Genes: SWS_RS06590 or SWS_RS06440

39. L-carnitine transport via ABC system (CRNabc)
   ATP [cytosol] + L-Carnitine [extracellular space] + H2O [cytosol] → ADP [cytosol] + L-Carnitine [cytosol] + H+ [cytosol] + phosphate [cytosol]
   Genes: SWS_RS06930 and SWS_RS06935 and SWS_RS06940 and SWS_RS06925

40. Crotono-betaine ABC transport (CTBTabc)
   ATP [cytosol] + crotonobetaine [extracellular space] + H2O [cytosol] → ADP [cytosol] + crotonobetaine [cytosol] + H+ [cytosol] + phosphate [cytosol]
   Genes: unknown gene and SWS_RS11680 and unknown gene

41. L-cysteine transport via ABC system (CYSabc), EC 3.6.3.21
   ATP [cytosol] + L-cysteine [extracellular space] + H2O [cytosol] → ADP [cytosol] + L-cysteine [cytosol] + H+ [cytosol] + phosphate [cytosol]
   Genes: SWS_RS06770

42. cytidine transport in via proton symport (CYTDt2)
   Cytidine [extracellular space] + H+ [extracellular space] → Cytidine [cytosol] + H+ [cytosol]
   Genes: SWS_RS10690

43. Cytidine Transport in via Sodium Symport (CYTDt4)
   Cytidine [extracellular space] + Sodium [extracellular space] → Cytidine [cytosol] + Sodium [cytosol]
   Genes: SWS_RS09700

44. diacetyl transport out via proton antiport (DACTt3)
   Diacetyl [cytosol] + H+ [extracellular space] → Diacetyl [extracellular space] + H+ [cytosol]

45. deoxyadenosine transport in via proton symport reversible (DADNt2r)
   2-deoxyadenosine [extracellular space] + H+ [extracellular space] ⇌ 2-deoxyadenosine [cytosol] + H+ [cytosol]
   Genes: unknown gene and SWS_RS10690

46. D-Alanine Transport via Proton Symport (DALAt2r)
   D-alanine [extracellular space] + H+ [extracellular space] ⇌ D-alanine [cytosol] + H+ [cytosol]
   Genes: (SWS_RS06890 or SWS_RS16865) or SWS_RS14995 or ((SWS_RS16865 or SWS_RS06890) and unknown gene)

47. deoxycytidine transport in via proton symport reversible (DCYTt2r)
   Deoxycytidine [extracellular space] + H+ [extracellular space] ⇌ Deoxycytidine [cytosol] + H+ [cytosol]
   Genes: SWS_RS10690

48. Gemcitabine (2,2-difluorodeoxycytidine) Purine nucleoside ABC transporter (DFDCYTDabc)
   ATP [cytosol] + Gemcitabine [extracellular space] + H2O [cytosol] → ADP [cytosol] + Gemcitabine [cytosol] + H+ [cytosol] + phosphate [cytosol]

49. 2,2-Difluorodeoxyuridine export (DFDURIte)
   2,2-Difluorodeoxyuridine [cytosol] → 2,2-Difluorodeoxyuridine [extracellular space]

50. deoxyguanosine transport in via proton symport (DGSNt2)
   Deoxyguanosine [extracellular space] + H+ [extracellular space] → Deoxyguanosine [cytosol] + H+ [cytosol]
   Genes: SWS_RS10690

51. deoxyinosine transport in via proton symport (DINSt2)
   Deoxyinosine [extracellular space] + H+ [extracellular space] → Deoxyinosine [cytosol] + H+ [cytosol]
   Genes: SWS_RS10690

52. Deoxyribose transport via ABC system (DRIBabc)
   ATP [cytosol] + 2-deoxy-D-ribose [extracellular space] + H2O [cytosol] → ADP [cytosol] + 2-deoxy-D-ribose [cytosol] + H+ [cytosol] + phosphate [cytosol]
   Genes: SWS_RS09495 and unknown genes

53. d_Serine transport via proton symport (DSERt2r)
   H+ [extracellular space] + D-serine [extracellular space] ⇌ H+ [cytosol] + D-serine [cytosol]
   Genes: SWS_RS06890 or SWS_RS16865

54. deoxyuridine transport in via proton symport (DURIt2)
   Deoxyuridine [extracellular space] + H+ [extracellular space] → Deoxyuridine [cytosol] + H+ [cytosol]
   Genes: SWS_RS10690

55. D-Lactate Transport via Proton Symport (D_LACt2)
   H+ [extracellular space] + D-lactate [extracellular space] ⇌ H+ [cytosol] + D-lactate [cytosol]

56. ethanol reversible transport via proton symport (ETOHt2r)
   Ethanol [extracellular space] + H+ [extracellular space] ⇌ Ethanol [cytosol] + H+ [cytosol]

57. Fucose 1-phosphate transport via phosphate antiport (F1PPt)
   L-Fucose 1-phosphate [extracellular space] + 2 phosphate [cytosol] ⇌ L-Fucose 1-phosphate [cytosol] + 2 phosphate [extracellular space]
   Genes: SWS_RS09260

58. iron (II) transport via ABC system (FE2abc)
   ATP [cytosol] + Fe2+ [extracellular space] + H2O [cytosol] → ADP [cytosol] + Fe2+ [cytosol] + H+ [cytosol] + phosphate [cytosol]
   Genes: SWS_RS07595 or SWS_RS07435

59. iron (III) transport via ABC system (FE3abc), EC 3.6.3.30
   ATP [cytosol] + Fe3+ [extracellular space] + H2O [cytosol] → ADP [cytosol] + Fe3+ [cytosol] + H+ [cytosol] + phosphate [cytosol]

60. iron III transport (FE3t4)
   Fe3+ [extracellular space] → Fe3+ [cytosol]
   Genes: SWS_RS09850 and SWS_RS09845

61. Ferrichrome transport via ABC module (FECRMabc)
   ATP [cytosol] + Ferrichrome [extracellular space] + H2O [cytosol] → ADP [cytosol] + Ferrichrome [cytosol] + H+ [cytosol] + phosphate [cytosol]
   Genes: (SWS_RS11745 and (SWS_RS11740 or SWS_RS11735) and SWS_RS11750) or unknown genes and SWS_RS11315 and unknown gene) or (SWS_RS05620 and SWS_RS05625) or (SWS_RS13130 or SWS_RS08735 or SWS_RS05630)

62. iron (III) dicitrate transport via ABC system (FEDCabc)
   ATP [cytosol] + 2 Citrate [extracellular space] + Fe3+ [extracellular space] + H2O [cytosol] → ADP [cytosol] + 2 Citrate [cytosol] + Fe3+ [cytosol] + H+ [cytosol] + phosphate [cytosol]
   Genes: SWS_RS11130

63. Folate Transport by ABCa11 (FOLABCCte)
   ATP [cytosol] + Folate [cytosol] + H2O [cytosol] → ADP [cytosol] + Folate [extracellular space] + H+ [cytosol] + phosphate [cytosol]
   Genes: 1157012.3.325_27.peg

64. formate transport in via proton symport (FORt2r)
   Formate [extracellular space] + H+ [extracellular space] ⇌ Formate [cytosol] + H+ [cytosol]
   Genes: SWS_RS06715 or SWS_RS09665

65. D-fructose transport via PEP:Pyr PTS (FRUpts)
   D-Fructose [extracellular space] + Phosphoenolpyruvate [cytosol] → D-Fructose 1-phosphate [cytosol] + Pyruvate [cytosol]
   Genes: unknown gene and SWS_RS11575 and SWS_RS13355 and SWS_RS11575 and SWS_RS11575

66. Glucose-6-phosphate transport via phosphate antiport (G6Pt6_2)
   D-Glucose 6-phosphate [extracellular space] + 2 phosphate [cytosol] → D-Glucose 6-phosphate [cytosol] + 2 phosphate [extracellular space]
   Genes: SWS_RS09260

67. Galactitol transport via PEP:Pyr PTS (GALTpts)
   galactitol [extracellular space] + Phosphoenolpyruvate [cytosol] → Galactitol 1-phosphate [cytosol] + Pyruvate [cytosol]
   Genes: SWS_RS09385 and SWS_RS13355 and unknown gene and SWS_RS09375 and SWS_RS09380

68. D-galactose transport via ABC system (GALabc), EC 3.6.3.17
   ATP [cytosol] + D-Galactose [extracellular space] + H2O [cytosol] → ADP [cytosol] + D-Galactose [cytosol] + H+ [cytosol] + phosphate [cytosol]

69. D-glucosamine transport via PEP:Pyr PTS (GAMpts)
   D-Glucosamine [extracellular space] + Phosphoenolpyruvate [cytosol] → D-Glucosamine 6-phosphate [cytosol] + Pyruvate [cytosol]
   Genes: unknown gene and SWS_RS13355

70. gbbtn[c] ABC transport (GBBTNabc)
   ATP [cytosol] + gamma-butyrobetaine [extracellular space] + H2O [cytosol] → ADP [cytosol] + gamma-butyrobetaine [cytosol] + H+ [cytosol] + phosphate [cytosol]
   Genes: unknown gene and SWS_RS11680 and unknown gene

71. D-gluconate transport via proton symport, reversible (GLCNt2r)
   D-gluconate [extracellular space] + H+ [extracellular space] ⇌ D-gluconate [cytosol] + H+ [cytosol]
   Genes: SWS_RS07205

72. D-glucose transport via ABC system (GLCabc), EC 3.6.3.17
   ATP [cytosol] + D-glucose [extracellular space] + H2O [cytosol] → ADP [cytosol] + D-glucose [cytosol] + H+ [cytosol] + phosphate [cytosol]
   Genes: SWS_RS09220

73. D-glucose transport via PEP:Pyr PTS (GLCpts)
   D-glucose [extracellular space] + Phosphoenolpyruvate [cytosol] → D-Glucose 6-phosphate [cytosol] + Pyruvate [cytosol]
   Genes: ((SWS_RS07375 or SWS_RS09100) and (SWS_RS15315 or SWS_RS09100 or SWS_RS07375) and (SWS_RS07375 or SWS_RS09100)) or ((SWS_RS07375 or SWS_RS09100) and unknown gene and (SWS_RS15315 or SWS_RS09100 or SWS_RS07375) and (SWS_RS09100 or SWS_RS07375) and SWS_RS13355) or (SWS_RS09360 and SWS_RS09360)

74. L-glutamine transport via ABC system (GLNabc), EC 3.6.3.21
   ATP [cytosol] + L-glutamine [extracellular space] + H2O [cytosol] → ADP [cytosol] + L-glutamine [cytosol] + H+ [cytosol] + phosphate [cytosol]
   Genes: 1157012.3.2700_24.peg

75. L-glutamate transport via ABC system (GLUabc), EC 3.6.3.21
   ATP [cytosol] + L-glutamate [extracellular space] + H2O [cytosol] → ADP [cytosol] + L-glutamate [cytosol] + H+ [cytosol] + phosphate [cytosol]
   Genes: SWS_RS17680

76. L-glutamate transport via proton symport, reversible (GLUt2r)
   L-glutamate [extracellular space] + H+ [extracellular space] ⇌ L-glutamate [cytosol] + H+ [cytosol]
   Genes: SWS_RS06620

77. Glycyl-L-asparagine transport via ABC system (GLYASNabc)
   ATP [cytosol] + Glycyl-L-asparagine [extracellular space] + H2O [cytosol] → ADP [cytosol] + Glycyl-L-asparagine [cytosol] + H+ [cytosol] + phosphate [cytosol]
   Genes: (SWS_RS12895 or SWS_RS12915) or (SWS_RS12925 or SWS_RS12885) or (SWS_RS12910 or SWS_RS12890) or SWS_RS07030 or (SWS_RS09335 or SWS_RS12900 or SWS_RS12905)

78. Glycyl-L-aspartate transport via ABC system (GLYASPabc)
   ATP [cytosol] + Glycyl-L-aspartate [extracellular space] + H2O [cytosol] → ADP [cytosol] + Glycyl-L-aspartate [cytosol] + H+ [cytosol] + phosphate [cytosol]
   Genes: (SWS_RS12895 or SWS_RS12915) or (SWS_RS12885 or SWS_RS12925) or (SWS_RS12890 or SWS_RS12910) or SWS_RS07030 or (SWS_RS09335 or SWS_RS12900 or SWS_RS12905)

79. Glycine betaine transport via ABC system (GLYBabc)
   ATP [cytosol] + glycine betaine [extracellular space] + H2O [cytosol] → ADP [cytosol] + glycine betaine [cytosol] + H+ [cytosol] + phosphate [cytosol]
   Genes: unknown genes and SWS_RS11680) or SWS_RS11680

80. Glycine betaine transport via proton symport, reversible (GLYBt2r)
   glycine betaine [extracellular space] + H+ [extracellular space] ⇌ glycine betaine [cytosol] + H+ [cytosol]
   Genes: SWS_RS05670 or SWS_RS14960

81. glycerol-3-phosphate transport in via proton symport irreversible (GLYC3Pti)
   Glycerol 3-phosphate [extracellular space] + H+ [extracellular space] → Glycerol 3-phosphate [cytosol] + H+ [cytosol]
   Genes: SWS_RS09815

82. Gly-Cys ABC transporter (GLYCYSabc)
   ATP [cytosol] + Gly-Cys [extracellular space] + H2O [cytosol] → ADP [cytosol] + Gly-Cys [cytosol] + H+ [cytosol] + phosphate [cytosol]
   Genes: (SWS_RS12915 or SWS_RS12895) or (SWS_RS12885 or SWS_RS12925) or (SWS_RS12910 or SWS_RS12890) or SWS_RS07030 or (SWS_RS09335 or SWS_RS12900 or SWS_RS12905)

83. Glycerol Transport via Channel (GLYCt)
   Glycerol [cytosol] ⇌ Glycerol [extracellular space]
   Genes: SWS_RS14705

84. Glycyl-L-glutamine transport via ABC system (GLYGLNabc)
   ATP [cytosol] + Glycyl-L-glutamine [extracellular space] + H2O [cytosol] → ADP [cytosol] + Glycyl-L-glutamine [cytosol] + H+ [cytosol] + phosphate [cytosol]
   Genes: (SWS_RS12915 or SWS_RS12895) or (SWS_RS12925 or SWS_RS12885) or (SWS_RS12910 or SWS_RS12890) or SWS_RS07030 or (SWS_RS09335 or SWS_RS12900 or SWS_RS12905)

85. Glycyl-L-glutamate transport via ABC system (GLYGLUabc)
   ATP [cytosol] + Glycyl-L-glutamate [extracellular space] + H2O [cytosol] → ADP [cytosol] + Glycyl-L-glutamate [cytosol] + H+ [cytosol] + phosphate [cytosol]
   Genes: (SWS_RS12915 or SWS_RS12895) or (SWS_RS12885 or SWS_RS12925) or (SWS_RS12890 or SWS_RS12910) or SWS_RS07030 or (SWS_RS09335 or SWS_RS12900 or SWS_RS12905)

86. Transport of Glycylleucine by the Apical Pept1 Amino Acid Transporters (GLYLEUPEPT1tc)
   Glycylleucine [extracellular space] + H+ [extracellular space] → Glycylleucine [cytosol] + H+ [cytosol]
   Genes: (SWS_RS12895 or SWS_RS12915) or (SWS_RS12925 or SWS_RS12885) or (SWS_RS12910 or SWS_RS12890) or SWS_RS07030 or (SWS_RS12905 or SWS_RS09335 or SWS_RS12900)

87. Glycyl-L-methionine transport via ABC system (GLYMETabc)
   ATP [cytosol] + Glycyl-L-methionine [extracellular space] + H2O [cytosol] → ADP [cytosol] + Glycyl-L-methionine [cytosol] + H+ [cytosol] + phosphate [cytosol]
   Genes: (SWS_RS12915 or SWS_RS12895) or (SWS_RS12885 or SWS_RS12925) or (SWS_RS12890 or SWS_RS12910) or SWS_RS07030 or (SWS_RS12905 or SWS_RS09335 or SWS_RS12900)

88. Glycyl-L-phenylalanine transport via ABC system (GLYPHEabc)
   ATP [cytosol] + Glycylphenylalanine [extracellular space] + H2O [cytosol] → ADP [cytosol] + Glycylphenylalanine [cytosol] + H+ [cytosol] + phosphate [cytosol]
   Genes: (SWS_RS12915 or SWS_RS12895) or (SWS_RS12885 or SWS_RS12925) or (SWS_RS12890 or SWS_RS12910) or SWS_RS07030 or (SWS_RS12900 or SWS_RS09335 or SWS_RS12905)